Actinomycetota (hariszaf/metabolic_toy_model): Pyrimidine metabolism
Organism: an organism or community that the file does not name
36 reactions and 27 genes.
The model file names no subsystems; reactions are grouped by the subsystem or pathway that their identifiers have in BiGG, VMH, KEGG or MetaCyc, so a group may be only a fragment of its pathway.

1. ATP:CMP phosphotransferase, EC 2.7.4.14, 2.7.4.25
   ATP + CMP + H+ <-> ADP + CDP  (cytosol)
   Genes: ENSB:0vWqDUst3AajYTp

2. 2'-Deoxycytidine diphosphate:oxidized-thioredoxin 2'-oxidoreductase, EC 1.17.4.1
   CDP + trdrd -> H2O + dCDP + trdox  (cytosol)
   Genes: ENSB:tl-fXzbm7KG9TmC and ENSB:3Uxz1ltYcqhmTr6 and ENSB:3PCyfAiH6zu9cFl

3. ATP:dCDP phosphotransferase, EC 2.7.4.6
   ATP + dCDP <-> ADP + dCTP  (cytosol)
   Genes: ENSB:SlHwtc6XGz05pbS

4. dCTP aminohydrolase (dUMP-forming), EC 3.5.4.30
   2 H2O + dCTP -> PPi + NH3 + H+ + dUMP  (cytosol)
   Genes: ENSB:0GKxf-xyYTErwWs

5. ATP:dUMP phosphotransferase, EC 2.7.4.4, 2.7.4.9
   ATP + H+ + dUMP <-> ADP + dUDP  (cytosol)
   Genes: ENSB:nkkoNZWrhLMIQwv

6. ATP:dUDP phosphotransferase, EC 2.7.4.6
   ATP + dUDP <-> ADP + dUTP  (cytosol)
   Genes: ENSB:SlHwtc6XGz05pbS

7. dUTP nucleotidohydrolase, EC 3.6.1.19, 3.6.1.23
   H2O + dUTP -> PPi + 2 H+ + dUMP  (cytosol)
   Genes: ENSB:ZA7n_V-ekU53sUV

8. 2'-Deoxyuridine 5'-monophosphate phosphohydrolase, EC 3.1.3.5
   H2O + dUMP -> Phosphate + Deoxyuridine  (cytosol)
   Genes: ENSB:K8Pkguxf0_xQy67 or ENSB:HcMqa9nCPlYRp_f or ENSB:YwaBYwzd76L0D-6

9. 5,10-Methylenetetrahydrofolate:dUMP C-methyltransferase, EC 2.1.1.45
   5-10-Methylenetetrahydrofolate + dUMP -> dTMP + Dihydrofolate  (cytosol)
   Genes: ENSB:oKFSu7s1jScJnJC

10. Thymidylate 5'-phosphohydrolase, EC 3.1.3.35, 3.1.3.5
   H2O + dTMP -> Phosphate + Thymidine  (cytosol)
   Genes: ENSB:HcMqa9nCPlYRp_f or ENSB:YwaBYwzd76L0D-6 or ENSB:K8Pkguxf0_xQy67

11. ATP:dTMP phosphotransferase, EC 2.7.4.12, 2.7.4.13, 2.7.4.9
   ATP + H+ + dTMP <-> ADP + dTDP  (cytosol)
   Genes: ENSB:nkkoNZWrhLMIQwv

12. ATP:dTDP phosphotransferase, EC 2.7.4.6
   ATP + dTDP <-> ADP + TTP  (cytosol)
   Genes: ENSB:SlHwtc6XGz05pbS

13. ATP:dCMP phosphotransferase, EC 2.7.4.14, 2.7.4.25
   ATP + H+ + dCMP <-> ADP + dCDP  (cytosol)
   Genes: ENSB:0vWqDUst3AajYTp

14. NADPH:oxidized-thioredoxin oxidoreductase, EC 1.6.4.5, 1.8.1.9
   NADPH + H+ + trdox <-> NADP + trdrd  (cytosol)
   Genes: ENSB:bSXlbdTesJbatyF or ENSB:VwbBsJc5312qKh2

15. 2'-Deoxyuridine 5'-diphosphate:oxidized-thioredoxin 2'-oxidoreductase, EC 1.17.4.1
   UDP + trdrd -> H2O + dUDP + trdox  (cytosol)
   Genes: ENSB:tl-fXzbm7KG9TmC and ENSB:3Uxz1ltYcqhmTr6 and ENSB:3PCyfAiH6zu9cFl

16. ATP:CDP phosphotransferase, EC 2.7.4.6
   ATP + CDP <-> ADP + CTP  (cytosol)
   Genes: ENSB:SlHwtc6XGz05pbS

17. CTP diphosphohydrolase (diphosphate-forming), EC 3.6.1.-, 3.6.1.65, 3.6.1.8
   H2O + CTP -> PPi + CMP + 2 H+  (cytosol)
   Genes: ENSB:dDofEz2ud0Ye2tV

18. ATP:2'-deoxy-5-hydroxymethylcytidine-5'-diphosphate phosphotransferase, EC 2.7.4.6
   ATP + 2'-Deoxy-5-hydroxymethylcytidine-5'-diphosphate -> ADP + 2'-Deoxy-5-hydroxymethylcytidine-5'-triphosphate  (cytosol)
   Genes: ENSB:SlHwtc6XGz05pbS

19. 2'-Deoxycytidine 5'-monophosphate phosphohydrolase, EC 3.1.3.-, 3.1.3.5
   H2O + dCMP -> Phosphate + Deoxycytidine  (cytosol)
   Genes: ENSB:K8Pkguxf0_xQy67 or ENSB:HcMqa9nCPlYRp_f or ENSB:YwaBYwzd76L0D-6

20. Orotidine-5'-phosphate:diphosphate phospho-alpha-D-ribosyl-transferase, EC 2.4.2.10
   PRPP + Orotate -> PPi + H+ + Orotidylic acid  (cytosol)
   Genes: ENSB:oEUPCoH6xxtDhpx

21. orotidine-5'-phosphate carboxy-lyase (UMP-forming), EC 4.1.1.23
   H+ + Orotidylic acid -> CO2 + UMP  (cytosol)
   Genes: ENSB:EBufftTAngB4ImX

22. Uridine 5'-monophosphate phosphohydrolase, EC 3.1.3.5
   H2O + UMP -> Phosphate + Uridine  (cytosol)
   Genes: ENSB:K8Pkguxf0_xQy67 or ENSB:HcMqa9nCPlYRp_f or ENSB:YwaBYwzd76L0D-6

23. Uridine ribohydrolase, EC 3.2.2.3, 3.2.2.8
   H2O + Uridine <-> Uracil + D-Ribose  (cytosol)
   Genes: ENSB:KbktoEGv3QfYiiC

24. UMP:diphosphate phospho-alpha-D-ribosyltransferase, EC 2.4.2.9
   Uracil + PRPP -> PPi + H+ + UMP  (cytosol)
   Genes: ENSB:AbQkrP-mnonDUpY and ENSB:1jwfvLfR4a7v-lG

25. ATP:UMP phosphotransferase, EC 2.7.4.14, 2.7.4.22, 2.7.4.4
   ATP + H+ + UMP <-> ADP + UDP  (cytosol)
   Genes: ENSB:QyJONJieuJlC7JL

26. Cytidine ribohydrolase, EC 3.2.2.3, 3.2.2.8
   H2O + Cytidine <-> D-Ribose + Cytosine  (cytosol)
   Genes: ENSB:KbktoEGv3QfYiiC

27. Cytosine aminohydrolase, EC 3.5.4.1
   H2O + H+ + Cytosine -> NH3 + Uracil  (cytosol)
   Genes: ENSB:Uhhn3WSYPA90xaR

28. (S)-Dihydroorotate amidohydrolase, EC 3.5.2.3
   H2O + S-Dihydroorotate <-> H+ + N-Carbamoyl-L-aspartate  (cytosol)
   Genes: ENSB:6iaJkXx_176GILi

29. Cytidine-5'-monophosphate phosphohydrolase, EC 3.1.3.5, 3.1.3.91
   H2O + CMP -> Phosphate + Cytidine  (cytosol)
   Genes: ENSB:K8Pkguxf0_xQy67 or ENSB:HcMqa9nCPlYRp_f or ENSB:YwaBYwzd76L0D-6

30. 5-Methylcytosine aminohydrolase, EC 3.5.4.1
   H2O + H+ + 5-Methylcytosine -> NH3 + Thymine  (cytosol)
   Genes: ENSB:Uhhn3WSYPA90xaR

31. hydrogen-carbonate:L-glutamine amido-ligase (ADP-forming, carbamate-phosphorylating), EC 6.3.5.5
   H2O + 2 ATP + L-Glutamine + H2CO3 -> 2 ADP + Phosphate + L-Glutamate + 2 H+ + Carbamoylphosphate  (cytosol)
   Genes: ENSB:pgKzpWjGMBhYsf7 and ENSB:kF76MIxV-2ywyWv

32. Carbamoyl-phosphate:L-aspartate carbamoyltransferase, EC 2.1.3.2
   L-Aspartate + Carbamoylphosphate -> Phosphate + H+ + N-Carbamoyl-L-aspartate  (cytosol)
   Genes: ENSB:Ja2LDPqLsudthw8

33. ATP:UDP phosphotransferase, EC 2.7.4.6
   ATP + UDP <-> ADP + UTP  (cytosol)
   Genes: ENSB:SlHwtc6XGz05pbS

34. Uridine triphosphate pyrophosphohydrolase, EC 3.6.1.19, 3.6.1.8
   H2O + UTP -> PPi + 2 H+ + UMP  (cytosol)
   Genes: ENSB:dDofEz2ud0Ye2tV

35. UTP:L-glutamine amido-ligase (ADP-forming), EC 6.3.4.2
   H2O + ATP + L-Glutamine + UTP -> ADP + Phosphate + L-Glutamate + CTP + 2 H+  (cytosol)
   Genes: ENSB:NCWV3OzuIuLs057

36. UTP:ammonia ligase(ADP-forming), EC 6.3.4.2
   ATP + NH3 + UTP -> ADP + Phosphate + CTP + 2 H+  (cytosol)
   Genes: ENSB:NCWV3OzuIuLs057

Genes: ENSB:0vWqDUst3AajYTp, ENSB:SlHwtc6XGz05pbS, ENSB:K8Pkguxf0_xQy67, ENSB:HcMqa9nCPlYRp_f, ENSB:YwaBYwzd76L0D-6, ENSB:EBufftTAngB4ImX, ENSB:Uhhn3WSYPA90xaR, ENSB:oEUPCoH6xxtDhpx, ENSB:6iaJkXx_176GILi, ENSB:dDofEz2ud0Ye2tV, ENSB:AbQkrP-mnonDUpY, ENSB:1jwfvLfR4a7v-lG, ENSB:KbktoEGv3QfYiiC, ENSB:NCWV3OzuIuLs057, ENSB:Ja2LDPqLsudthw8, ENSB:pgKzpWjGMBhYsf7, ENSB:kF76MIxV-2ywyWv, ENSB:0GKxf-xyYTErwWs, ENSB:nkkoNZWrhLMIQwv, ENSB:tl-fXzbm7KG9TmC, ENSB:3Uxz1ltYcqhmTr6, ENSB:3PCyfAiH6zu9cFl, ENSB:QyJONJieuJlC7JL, ENSB:ZA7n_V-ekU53sUV, ENSB:bSXlbdTesJbatyF, ENSB:VwbBsJc5312qKh2, ENSB:oKFSu7s1jScJnJC